# Carbon metabolism - Litchfieldia suaedae
KEGG pathway csua01200
Organism: Litchfieldia suaedae (Prokaryotes > Bacteria > Bacilli > Litchfieldia)
Projected from a reference pathway through KEGG orthologs, so not all of it need apply to this organism.
Class: Pathway map

Carbon metabolism is the most basic aspect of life. This map presents an overall view of central carbon metabolism, where the number of carbons is shown for each compound denoted by a circle, excluding a cofactor (CoA, CoM, THF, or THMPT) that is replaced by an asterisk. The map contains carbon utilization pathways of glycolysis (map00010), pentose phosphate pathway (map00030), and citrate cycle (map00020), and six known carbon fixation pathways (map00710 and map00720) as well as some pathways of methane metabolism (map00680). The six carbon fixation pathways are: (1) reductive pentose phosphate cycle (Calvin cycle) in plants and cyanobacteria that perform oxygenic photosynthesis, (2) reductive citrate cycle in photosynthetic green sulfur bacteria and some chemolithoautotrophs, (3) 3-hydroxypropionate bi-cycle in photosynthetic green nonsulfur bacteria, two variants of 4-hydroxybutyrate pathways in Crenarchaeota called (4) hydroxypropionate-hydroxybutyrate cycle and (5) dicarboxylate-hydroxybutyrate cycle, and (6) reductive acetyl-CoA pathway in methanogenic bacteria.

Glycolysis (Embden-Meyerhof pathway), glucose => pyruvate (module M00001, complete in this genome)
1) alpha-D-Glucose => alpha-D-Glucose 6-phosphate. ATP + alpha-D-Glucose <=> ADP + alpha-D-Glucose 6-phosphate (R01786, EC 2.7.1.2). Catalysed by glucokinase: IM538_17155.
2) alpha-D-Glucose 6-phosphate <=> D-Fructose 6-phosphate (R13199, EC 5.3.1.9). Catalysed by glucose-6-phosphate isomerase: IM538_19910.
3) D-Fructose 6-phosphate => D-Fructose 1,6-bisphosphate. ATP + D-Fructose 6-phosphate <=> ADP + D-Fructose 1,6-bisphosphate (R00756, EC 2.7.1.11). Catalysed by 6-phosphofructokinase 1: pfkA (IM538_18700).
4) D-Fructose 1,6-bisphosphate <=> Glycerone phosphate + D-Glyceraldehyde 3-phosphate (R01068, EC 4.1.2.13). Catalysed by fructose-bisphosphate aldolase, class II: IM538_22725.
5) Glycerone phosphate <=> D-Glyceraldehyde 3-phosphate. D-Glyceraldehyde 3-phosphate <=> Glycerone phosphate (R01015, EC 5.3.1.1). Catalysed by triosephosphate isomerase (TIM): IM538_20790.
6) D-Glyceraldehyde 3-phosphate <=> 3-Phospho-D-glyceroyl phosphate. D-Glyceraldehyde 3-phosphate + Orthophosphate + NAD+ <=> 3-Phospho-D-glyceroyl phosphate + NADH + H+ (R01061, EC 1.2.1.12, 1.2.1.59). Catalysed by glyceraldehyde 3-phosphate dehydrogenase (phosphorylating): gap (IM538_20800); glyceraldehyde-3-phosphate dehydrogenase (NAD(P)+) (phosphorylating): IM538_18480. Alternatively: D-Glyceraldehyde 3-phosphate + Orthophosphate + NADP+ <=> 3-Phospho-D-glyceroyl phosphate + NADPH + H+ (R01063, EC 1.2.1.59). Catalysed by glyceraldehyde-3-phosphate dehydrogenase (NAD(P)+) (phosphorylating): IM538_18480.
7) 3-Phospho-D-glyceroyl phosphate <=> 3-Phospho-D-glycerate. ATP + 3-Phospho-D-glycerate <=> ADP + 3-Phospho-D-glyceroyl phosphate (R01512, EC 2.7.2.3). Catalysed by phosphoglycerate kinase: IM538_20795.
8) 3-Phospho-D-glycerate <=> 2-Phospho-D-glycerate. 2-Phospho-D-glycerate <=> 3-Phospho-D-glycerate (R01518, EC 5.4.2.11, 5.4.2.12). Catalysed by 2,3-bisphosphoglycerate-dependent phosphoglycerate mutase: IM538_07260, IM538_13005, IM538_16345, IM538_19960; 2,3-bisphosphoglycerate-independent phosphoglycerate mutase: IM538_20785.
9) 2-Phospho-D-glycerate <=> Phosphoenolpyruvate. 2-Phospho-D-glycerate <=> Phosphoenolpyruvate + H2O (R00658, EC 4.2.1.11). Catalysed by enolase 1/2/3: eno (IM538_20780).
10) Phosphoenolpyruvate => Pyruvate. ATP + Pyruvate <=> ADP + Phosphoenolpyruvate (R00200, EC 2.7.1.40). Catalysed by pyruvate kinase: pyk (IM538_18695).

Citrate cycle, second carbon oxidation, 2-oxoglutarate => oxaloacetate (module M00011, complete in this genome)
1) 2-Oxoglutarate + Enzyme N6-(lipoyl)lysine => [Dihydrolipoyllysine-residue succinyltransferase] S-succinyldihydrolipoyllysine. 2-Oxoglutarate + Thiamin diphosphate <=> 3-Carboxy-1-hydroxypropyl-ThPP + CO2 (R00621, EC 1.2.4.2). Catalysed by 2-oxoglutarate dehydrogenase E1 component: IM538_07040. Then: 3-Carboxy-1-hydroxypropyl-ThPP + Enzyme N6-(lipoyl)lysine <=> [Dihydrolipoyllysine-residue succinyltransferase] S-succinyldihydrolipoyllysine + Thiamin diphosphate (R03316, EC 1.2.4.2). Catalysed by 2-oxoglutarate dehydrogenase E1 component: IM538_07040. Alternatively: 2-Oxoglutarate + Enzyme N6-(lipoyl)lysine <=> [Dihydrolipoyllysine-residue succinyltransferase] S-succinyldihydrolipoyllysine + CO2 (R01700, EC 1.2.4.2). Catalysed by 2-oxoglutarate dehydrogenase E1 component: IM538_07040.
2) [Dihydrolipoyllysine-residue succinyltransferase] S-succinyldihydrolipoyllysine => Succinyl-CoA + Enzyme N6-(dihydrolipoyl)lysine. Succinyl-CoA + Enzyme N6-(dihydrolipoyl)lysine <=> CoA + [Dihydrolipoyllysine-residue succinyltransferase] S-succinyldihydrolipoyllysine (R02570, EC 2.3.1.61). Catalysed by 2-oxoglutarate dehydrogenase E2 component (dihydrolipoamide succinyltransferase): odhB (IM538_07045).
3) Enzyme N6-(dihydrolipoyl)lysine => Enzyme N6-(lipoyl)lysine. Enzyme N6-(dihydrolipoyl)lysine + NAD+ <=> Enzyme N6-(lipoyl)lysine + NADH + H+ (R07618, EC 1.8.1.4). Catalysed by dihydrolipoyl dehydrogenase: lpdA (IM538_10005), lpdA (IM538_12490), lpdA (IM538_16465).
  Alternative to steps 1-2: 2-Oxoglutarate <=> Succinyl-CoA. 2 Reduced ferredoxin + Succinyl-CoA + CO2 + 2 H+ <=> 2 Oxidized ferredoxin + 2-Oxoglutarate + CoA (R01197, EC 1.2.7.11, 1.2.7.3). Catalysed by 2-oxoglutarate/2-oxoacid ferredoxin oxidoreductase subunit alpha: IM538_11225; 2-oxoglutarate/2-oxoacid ferredoxin oxidoreductase subunit beta: IM538_11230.
4) Succinyl-CoA <=> Succinate. ATP + Succinate + CoA <=> ADP + Orthophosphate + Succinyl-CoA (R00405, EC 6.2.1.5). Catalysed by succinyl-CoA synthetase alpha subunit: sucD (IM538_10765); succinyl-CoA synthetase beta subunit: sucC (IM538_10760).
5) Succinate <=> Fumarate. Quinone + Succinate <=> Hydroquinone + Fumarate (R02164, EC 1.3.5.1). Catalysed by succinate dehydrogenase flavoprotein subunit: sdhA (IM538_18295); succinate dehydrogenase iron-sulfur subunit: sdhB (IM538_18290).
6) Fumarate <=> (S)-Malate. (S)-Malate <=> Fumarate + H2O (R01082, EC 4.2.1.2). Catalysed by fumarate hydratase, class I: IM538_02315; fumarate hydratase, class II: fumC (IM538_04355), IM538_11610.
7) (S)-Malate => Oxaloacetate. (S)-Malate + NAD+ <=> Oxaloacetate + NADH + H+ (R00342, EC 1.1.1.37). Catalysed by malate dehydrogenase: mdh (IM538_18665). Alternatively: (S)-Malate + Quinone <=> Oxaloacetate + Hydroquinone (R00361, EC 1.1.5.4). Catalysed by malate dehydrogenase (quinone): IM538_13390.

Pentose phosphate pathway, non-oxidative phase, fructose-6P => ribose-5P (module M00007, complete in this genome)
1) D-Fructose 6-phosphate + D-Glyceraldehyde 3-phosphate <=> D-Erythrose 4-phosphate + D-Xylulose 5-phosphate (R01067, EC 2.2.1.1). Catalysed by transketolase: tkt (IM538_11325).
2) D-Erythrose 4-phosphate + D-Fructose 6-phosphate <=> Sedoheptulose 7-phosphate + D-Glyceraldehyde 3-phosphate. Sedoheptulose 7-phosphate + D-Glyceraldehyde 3-phosphate <=> D-Erythrose 4-phosphate + D-Fructose 6-phosphate (R08575, EC 2.2.1.2). Catalysed by transaldolase: fsa (IM538_22720).
3) Sedoheptulose 7-phosphate + D-Glyceraldehyde 3-phosphate <=> D-Ribose 5-phosphate + D-Xylulose 5-phosphate (R01641, EC 2.2.1.1). Catalysed by transketolase: tkt.
4) D-Xylulose 5-phosphate <=> D-Ribulose 5-phosphate. D-Ribulose 5-phosphate <=> D-Xylulose 5-phosphate (R01529, EC 5.1.3.1). Catalysed by ribulose-phosphate 3-epimerase: IM538_10615.
5) D-Ribulose 5-phosphate <=> D-Ribose 5-phosphate. D-Ribose 5-phosphate <=> D-Ribulose 5-phosphate (R01056, EC 5.3.1.6). Catalysed by ribose 5-phosphate isomerase A: rpiA (IM538_06550); ribose 5-phosphate isomerase B: rpiB (IM538_22635).

Glyoxylate cycle (module M00012, complete in this genome)
1) Acetyl-CoA + Oxaloacetate <=> Citrate. Citrate + CoA <=> Acetyl-CoA + H2O + Oxaloacetate (R00351, EC 2.3.3.1, 2.3.3.5). Catalysed by citrate synthase: IM538_03685, citZ (IM538_18675).
2) Citrate => cis-Aconitate. Citrate <=> cis-Aconitate + H2O (R01325, EC 4.2.1.3). Catalysed by aconitate hydratase: acnA (IM538_11440).
3) cis-Aconitate => Isocitrate. Isocitrate <=> cis-Aconitate + H2O (R01900, EC 4.2.1.3). Catalysed by aconitate hydratase: acnA.
4) Isocitrate => Glyoxylate. Isocitrate <=> Succinate + Glyoxylate (R00479, EC 4.1.3.1). Catalysed by isocitrate/methylisocitrate lyase: aceA (IM538_04775).
5) Acetyl-CoA + Glyoxylate <=> (S)-Malate. (S)-Malate + CoA <=> Acetyl-CoA + H2O + Glyoxylate (R00472, EC 2.3.3.9). Catalysed by malate synthase: aceB (IM538_04770).
6) (S)-Malate <=> Oxaloacetate. Reaction R00342 (mdh), as in step 7 of module M00011.

Glycine cleavage system (module M00621, complete in this genome)
1) Glycine + Lipoylprotein <=> [Protein]-S8-aminomethyldihydrolipoyllysine + CO2 (R03425, EC 1.4.4.2). Catalysed by glycine cleavage system P protein (glycine dehydrogenase) subunit 1: gcvPA (IM538_16750); glycine cleavage system P protein (glycine dehydrogenase) subunit 2: gcvPB (IM538_16745).
2) [Protein]-S8-aminomethyldihydrolipoyllysine + Tetrahydrofolate <=> Dihydrolipoylprotein + 5,10-Methylenetetrahydrofolate + Ammonia (R04125, EC 2.1.2.10). Catalysed by glycine cleavage system T protein (aminomethyltransferase): gcvT (IM538_16755).
3) Dihydrolipoylprotein => Lipoylprotein. Dihydrolipoylprotein + NAD+ <=> Lipoylprotein + NADH + H+ (R03815, EC 1.8.1.4). Catalysed by dihydrolipoyl dehydrogenase: lpdA.
4) From the substrate of step 2: Glycine + Tetrahydrofolate => Ammonia + 5,10-Methylenetetrahydrofolate. Glycine + Tetrahydrofolate + NAD+ <=> 5,10-Methylenetetrahydrofolate + Ammonia + CO2 + NADH + H+ (R01221, EC 1.4.1.27). Catalysed by glycine cleavage system P protein (glycine dehydrogenase) subunit 1: gcvPA; glycine cleavage system P protein (glycine dehydrogenase) subunit 2: gcvPB; dihydrolipoyl dehydrogenase: lpdA; glycine cleavage system T protein (aminomethyltransferase): gcvT; glycine cleavage system H protein: gcvH (IM538_20405).

Citrate cycle, first carbon oxidation, oxaloacetate => 2-oxoglutarate (module M00010, complete in this genome)
1) Oxaloacetate + Acetyl-CoA <=> Citrate. Reaction R00351 (IM538_03685, citZ), as in step 1 of module M00012.
2) Citrate => Isocitrate. Reaction R01325 (acnA), as in step 2 of module M00012. Then: Reaction R01900 (acnA), as in step 3 of module M00012. Alternatively: Citrate <=> Isocitrate (R01324, EC 4.2.1.3). Catalysed by aconitate hydratase: acnA.
3) Isocitrate => 2-Oxoglutarate. Isocitrate + NADP+ <=> Oxalosuccinate + NADPH + H+ (R01899, EC 1.1.1.42). Catalysed by isocitrate dehydrogenase: IM538_01400, IM538_14610, icd (IM538_18670). Then: Oxalosuccinate <=> 2-Oxoglutarate + CO2 (R00268, EC 1.1.1.42). Catalysed by isocitrate dehydrogenase: IM538_01400, IM538_14610, icd. Alternatively: Isocitrate + NADP+ <=> 2-Oxoglutarate + CO2 + NADPH + H+ (R00267, EC 1.1.1.42). Catalysed by isocitrate dehydrogenase: IM538_01400, IM538_14610, icd.

Cysteine biosynthesis, serine => cysteine (module M00021, complete in this genome)
1) L-Serine => O-Acetyl-L-serine. L-Serine + Acetyl-CoA <=> O-Acetyl-L-serine + CoA (R00586, EC 2.3.1.30). Catalysed by serine O-acetyltransferase: cysE (IM538_00620), cysE (IM538_20755).
2) O-Acetyl-L-serine + Hydrogen sulfide => L-Cysteine. O-Acetyl-L-serine + Hydrogen sulfide <=> L-Cysteine + Acetate (R00897, EC 2.5.1.47). Catalysed by cysteine synthase: cysK (IM538_00440), cysK (IM538_19085).

Phosphate acetyltransferase-acetate kinase pathway, acetyl-CoA => acetate (module M00579, complete in this genome)
1) Acetyl-CoA <=> Acetyl phosphate. Acetyl-CoA + Orthophosphate <=> CoA + Acetyl phosphate (R00230, EC 2.3.1.8). Catalysed by phosphate acetyltransferase: pta (IM538_22880).
2) Acetyl phosphate <=> Acetate. ATP + Acetate <=> ADP + Acetyl phosphate (R00315, EC 2.7.2.1). Catalysed by acetate kinase: IM538_18815.

Reductive pentose phosphate cycle (Calvin cycle) (module M00165, partly present)
1) CO2 + D-Ribulose 1,5-bisphosphate => 3-Phospho-D-glycerate. Reaction R00024. No gene is listed for this step.
2) 3-Phospho-D-glycerate <=> 3-Phospho-D-glyceroyl phosphate. Reaction R01512 (IM538_20795), as in step 7 of module M00001.
3) 3-Phospho-D-glyceroyl phosphate <=> D-Glyceraldehyde 3-phosphate. Reaction R01061 (gap, IM538_18480), as in step 6 of module M00001. Alternatively: Reaction R01063 (IM538_18480), as in step 6 of module M00001.
4) D-Glyceraldehyde 3-phosphate <=> Glycerone phosphate. Reaction R01015 (IM538_20790), as in step 5 of module M00001.
5) D-Glyceraldehyde 3-phosphate + Glycerone phosphate <=> D-Fructose 1,6-bisphosphate. Reaction R01068 (IM538_22725), as in step 4 of module M00001.
6) D-Fructose 1,6-bisphosphate => D-Fructose 6-phosphate. D-Fructose 1,6-bisphosphate + H2O <=> D-Fructose 6-phosphate + Orthophosphate (R00762, EC 3.1.3.11). Catalysed by fructose-1,6-bisphosphatase II: glpX (IM538_22710).
7) D-Fructose 6-phosphate + D-Glyceraldehyde 3-phosphate <=> D-Erythrose 4-phosphate + D-Xylulose 5-phosphate. Reaction R01067 (tkt), as in step 1 of module M00007.
8) D-Erythrose 4-phosphate + Glycerone phosphate => Sedoheptulose 1,7-bisphosphate. Sedoheptulose 1,7-bisphosphate <=> Glycerone phosphate + D-Erythrose 4-phosphate (R01829, EC 4.1.2.13). Catalysed by fructose-bisphosphate aldolase, class II: IM538_22725.
9) From the product of step 7: D-Erythrose 4-phosphate + D-Fructose 6-phosphate <=> Sedoheptulose 7-phosphate + D-Glyceraldehyde 3-phosphate. Reaction R08575 (fsa), as in step 2 of module M00007.
10) From the product of step 8: Sedoheptulose 1,7-bisphosphate => Sedoheptulose 7-phosphate. Reaction R01845. No gene is listed for this step.
11) Sedoheptulose 7-phosphate + D-Glyceraldehyde 3-phosphate <=> D-Ribose 5-phosphate + D-Xylulose 5-phosphate. Reaction R01641 (tkt), as in step 3 of module M00007.
12) D-Ribose 5-phosphate <=> D-Ribulose 5-phosphate. Reaction R01056 (rpiA, rpiB), as in step 5 of module M00007.
13) From the product of step 11: D-Xylulose 5-phosphate <=> D-Ribulose 5-phosphate. Reaction R01529 (IM538_10615), as in step 4 of module M00007.
14) D-Ribulose 5-phosphate => D-Ribulose 1,5-bisphosphate. Reaction R01523. No gene is listed for this step.

Pentose phosphate pathway (Pentose phosphate cycle) (module M00004, partly present)
1) beta-D-Glucose 6-phosphate => D-Glucono-1,5-lactone 6-phosphate. beta-D-Glucose 6-phosphate + NADP+ <=> D-Glucono-1,5-lactone 6-phosphate + NADPH + H+ (R02736, EC 1.1.1.363, 1.1.1.49). Catalysed by glucose-6-phosphate 1-dehydrogenase: IM538_16370. Alternatively: beta-D-Glucose 6-phosphate + NAD+ <=> D-Glucono-1,5-lactone 6-phosphate + NADH + H+ (R10907, EC 1.1.1.363). Catalysed by glucose-6-phosphate 1-dehydrogenase: IM538_16370.
2) D-Glucono-1,5-lactone 6-phosphate => 6-Phospho-D-gluconate. Reaction R02035. No gene is listed for this step.
3) 6-Phospho-D-gluconate => D-Ribulose 5-phosphate. 6-Phospho-D-gluconate + NADP+ <=> D-Ribulose 5-phosphate + CO2 + NADPH + H+ (R01528, EC 1.1.1.44). Catalysed by 6-phosphogluconate dehydrogenase: gnd (IM538_03585), gndA (IM538_16380). Alternatively: 6-Phospho-D-gluconate + NAD+ <=> D-Ribulose 5-phosphate + CO2 + NADH + H+ (R10221, EC 1.1.1.343). Catalysed by 6-phosphogluconate dehydrogenase: gnd, gndA.
4) D-Ribulose 5-phosphate <=> D-Xylulose 5-phosphate. Reaction R01529 (IM538_10615), as in step 4 of module M00007.
5) From the product of step 3: D-Ribulose 5-phosphate <=> D-Ribose 5-phosphate. Reaction R01056 (rpiA, rpiB), as in step 5 of module M00007.
6) D-Ribose 5-phosphate + D-Xylulose 5-phosphate <=> Sedoheptulose 7-phosphate + D-Glyceraldehyde 3-phosphate. Reaction R01641 (tkt), as in step 3 of module M00007.
7) Sedoheptulose 7-phosphate + D-Glyceraldehyde 3-phosphate <=> D-Erythrose 4-phosphate + D-Fructose 6-phosphate. Reaction R08575 (fsa), as in step 2 of module M00007.
8) D-Erythrose 4-phosphate + D-Xylulose 5-phosphate <=> D-Fructose 6-phosphate + D-Glyceraldehyde 3-phosphate. Reaction R01067 (tkt), as in step 1 of module M00007.
9) D-Fructose 6-phosphate <=> alpha-D-Glucose 6-phosphate. Reaction R13199 (IM538_19910), as in step 2 of module M00001.
10) alpha-D-Glucose 6-phosphate <=> beta-D-Glucose 6-phosphate (R02739, EC 5.3.1.9). Catalysed by glucose-6-phosphate isomerase: IM538_19910.

Reductive citrate cycle (Arnon-Buchanan cycle) (module M00173, partly present)
1) Acetyl-CoA <=> Pyruvate. 2 Reduced ferredoxin + Acetyl-CoA + CO2 + 2 H+ <=> 2 Oxidized ferredoxin + Pyruvate + CoA (R01196, EC 1.2.7.11). Catalysed by 2-oxoglutarate/2-oxoacid ferredoxin oxidoreductase subunit alpha: IM538_11225; 2-oxoglutarate/2-oxoacid ferredoxin oxidoreductase subunit beta: IM538_11230.
2) Pyruvate => Phosphoenolpyruvate. Reaction R00199 or R00206. No gene is listed for this step.
3) Phosphoenolpyruvate => Oxaloacetate. Reaction R00345. No gene is listed for this step.
  Alternative to steps 2-3: Pyruvate => Oxaloacetate. ATP + Pyruvate + HCO3- <=> ADP + Orthophosphate + Oxaloacetate (R00344, EC 6.4.1.1). Catalysed by pyruvate carboxylase: pyc (IM538_10130).
4) Oxaloacetate <=> (S)-Malate. Reaction R00342 (mdh), as in step 7 of module M00011.
5) (S)-Malate <=> Fumarate. Reaction R01082 (IM538_02315, fumC, IM538_11610), as in step 6 of module M00011.
6) Fumarate <=> Succinate. Reaction R02164 (sdhA, sdhB), as in step 5 of module M00011.
7) Succinate <=> Succinyl-CoA. Reaction R00405 (sucD, sucC), as in step 4 of module M00011.
8) Succinyl-CoA <=> 2-Oxoglutarate. Reaction R01197 (IM538_11225, IM538_11230), as in the alternative to steps 1-2 of module M00011.
9) 2-Oxoglutarate <=> Isocitrate. Reaction R00267 (IM538_01400, IM538_14610, icd), as in step 3 of module M00010.
10) Isocitrate => cis-Aconitate. Reaction R01900 (acnA), as in step 3 of module M00012.
11) cis-Aconitate => Citrate. Reaction R01325 (acnA), as in step 2 of module M00012.
12) Citrate => (3S)-Citryl-CoA. Reaction R01322. No gene is listed for this step.
13) (3S)-Citryl-CoA => Oxaloacetate + Acetyl-CoA. Reaction R00354. No gene is listed for this step.

Semi-phosphorylative Entner-Doudoroff pathway, gluconate => glycerate-3P (module M00308, partly present)
1) D-Gluconic acid => 2-Dehydro-3-deoxy-D-gluconate. Reaction R01538. No gene is listed for this step.
2) 2-Dehydro-3-deoxy-D-gluconate => 2-Dehydro-3-deoxy-6-phospho-D-gluconate. ATP + 2-Dehydro-3-deoxy-D-gluconate <=> ADP + 2-Dehydro-3-deoxy-6-phospho-D-gluconate (R01541, EC 2.7.1.45). Catalysed by 2-dehydro-3-deoxygluconokinase: IM538_03605.
3) 2-Dehydro-3-deoxy-6-phospho-D-gluconate <=> D-Glyceraldehyde 3-phosphate + Pyruvate (R05605, EC 4.1.2.14). Catalysed by 2-dehydro-3-deoxyphosphogluconate aldolase / (4S)-4-hydroxy-2-oxoglutarate aldolase: eda (IM538_03610).
4) D-Glyceraldehyde 3-phosphate <=> 3-Phospho-D-glyceroyl phosphate. Reaction R01061 (gap, IM538_18480), as in step 6 of module M00001. Alternatively: Reaction R01063 (IM538_18480), as in step 6 of module M00001.
5) 3-Phospho-D-glyceroyl phosphate <=> 3-Phospho-D-glycerate. Reaction R01512 (IM538_20795), as in step 7 of module M00001.

Propanoyl-CoA metabolism, propanoyl-CoA => succinyl-CoA (module M00741, partly present)
1) Propanoyl-CoA => (S)-Methylmalonyl-CoA. ATP + Propanoyl-CoA + HCO3- <=> ADP + Orthophosphate + (S)-Methylmalonyl-CoA (R01859, EC 6.4.1.3). Catalysed by propionyl-CoA carboxylase beta subunit: IM538_16400.
2) (S)-Methylmalonyl-CoA => (R)-Methylmalonyl-CoA. (R)-Methylmalonyl-CoA <=> (S)-Methylmalonyl-CoA (R02765, EC 5.1.99.1). Catalysed by methylmalonyl-CoA/ethylmalonyl-CoA epimerase: mce (IM538_16405).
3) (R)-Methylmalonyl-CoA <=> Succinyl-CoA (R00833, EC 5.4.99.2). Catalysed by methylmalonyl-CoA mutase: scpA (IM538_16435), IM538_16440.

Serine biosynthesis, glycerate-3P => serine (module M00020, partly present)
1) 3-Phospho-D-glycerate => 3-Phosphonooxypyruvate. 3-Phospho-D-glycerate + NAD+ <=> 3-Phosphonooxypyruvate + NADH + H+ (R01513, EC 1.1.1.95). Catalysed by D-3-phosphoglycerate dehydrogenase / 2-oxoglutarate reductase: IM538_03625, IM538_15960.
2) 3-Phosphonooxypyruvate => O-Phospho-L-serine. O-Phospho-L-serine + 2-Oxoglutarate <=> 3-Phosphonooxypyruvate + L-Glutamate (R04173, EC 2.6.1.52). Catalysed by phosphoserine aminotransferase: serC (IM538_04580).
3) O-Phospho-L-serine => L-Serine. Reaction R00582. No gene is listed for this step.

Further reactions
  Acetyl-CoA => Malonyl-CoA. ATP + Acetyl-CoA + HCO3- <=> ADP + Orthophosphate + Malonyl-CoA (R00742, EC 6.4.1.2). Catalysed by acetyl-CoA carboxylase, biotin carboxylase subunit: IM538_10300, accC (IM538_16565); acetyl-CoA carboxylase carboxyl transferase subunit alpha: accA (IM538_18705); acetyl-CoA carboxylase carboxyl transferase subunit beta: IM538_18710.
  (S)-3-Hydroxybutanoyl-CoA <=> Acetoacetyl-CoA. (S)-3-Hydroxybutanoyl-CoA + NAD+ <=> Acetoacetyl-CoA + NADH + H+ (R01975, EC 1.1.1.35). Catalysed by 3-hydroxyacyl-CoA dehydrogenase: IM538_20425.
  Acetoacetyl-CoA <=> Acetyl-CoA. 2 Acetyl-CoA <=> CoA + Acetoacetyl-CoA (R00238, EC 2.3.1.16, 2.3.1.9). Catalysed by acetyl-CoA C-acetyltransferase: IM538_04455, IM538_04895, IM538_16245, IM538_22775.
  (2S)-Ethylmalonyl-CoA <=> (2R)-Ethylmalonyl-CoA (R09979, EC 5.1.99.1). Catalysed by methylmalonyl-CoA/ethylmalonyl-CoA epimerase: mce.
  Hydrogen peroxide => Oxygen. 2 Hydrogen peroxide <=> Oxygen + 2 H2O (R00009, EC 1.11.1.6). Catalysed by catalase: IM538_04155.
  Glycine => L-Serine. 5,10-Methylenetetrahydrofolate + Glycine + H2O <=> Tetrahydrofolate + L-Serine (R00945, EC 2.1.2.1). Catalysed by glycine hydroxymethyltransferase: IM538_22615.
  (S)-Malate <=> Pyruvate. (S)-Malate + NAD+ <=> Pyruvate + CO2 + NADH + H+ (R00214, EC 1.1.1.38). Catalysed by malate dehydrogenase (oxaloacetate-decarboxylating): IM538_18720.
  Acetate => Acetyl-CoA. ATP + Acetate + CoA <=> AMP + Diphosphate + Acetyl-CoA (R00235, EC 6.2.1.1). Catalysed by acetyl-CoA synthetase: IM538_18855, acsA (IM538_18920).
  Formate + Tetrahydrofolate => 10-Formyltetrahydrofolate. Tetrahydrofolate + Formate + ATP <=> ADP + Orthophosphate + 10-Formyltetrahydrofolate (R00943, EC 6.3.4.3). Catalysed by formate--tetrahydrofolate ligase: IM538_15190.
  10-Formyltetrahydrofolate => 5,10-Methenyltetrahydrofolate. 5,10-Methenyltetrahydrofolate + H2O <=> 10-Formyltetrahydrofolate + H+ (R01655, EC 3.5.4.9). Catalysed by methylenetetrahydrofolate dehydrogenase (NADP+) / methenyltetrahydrofolate cyclohydrolase: folD (IM538_16550).
  5,10-Methenyltetrahydrofolate => 5,10-Methylenetetrahydrofolate. 5,10-Methylenetetrahydrofolate + NADP+ <=> 5,10-Methenyltetrahydrofolate + NADPH (R01220, EC 1.5.1.5). Catalysed by methylenetetrahydrofolate dehydrogenase (NADP+) / methenyltetrahydrofolate cyclohydrolase: folD.
  Propanoyl-CoA => Propenoyl-CoA. Electron-transferring flavoprotein + Propanoyl-CoA <=> Reduced electron-transferring flavoprotein + Propenoyl-CoA (R04432, EC 1.3.8.1). Catalysed by butyryl-CoA dehydrogenase: IM538_22760.
  3-Oxopropanoate => Acetyl-CoA. 3-Oxopropanoate + CoA + NAD+ <=> Acetyl-CoA + CO2 + NADH + H+ (R00705, EC 1.2.1.18, 1.2.1.27). Catalysed by malonate-semialdehyde dehydrogenase (acetylating) / methylmalonate-semialdehyde dehydrogenase: IM538_12220.
  3-Oxopropanoate => Acetyl-CoA. 3-Oxopropanoate + CoA + NADP+ <=> Acetyl-CoA + CO2 + NADPH + H+ (R00706, EC 1.2.1.18). Catalysed by malonate-semialdehyde dehydrogenase (acetylating) / methylmalonate-semialdehyde dehydrogenase: IM538_12220.
  Oxaloacetate => Phosphoenolpyruvate. ATP + Oxaloacetate <=> ADP + Phosphoenolpyruvate + CO2 (R00341, EC 4.1.1.49). Catalysed by phosphoenolpyruvate carboxykinase (ATP): pckA (IM538_19350).
  D-Ribose 5-phosphate <=> 5-Phospho-alpha-D-ribose 1-diphosphate. ATP + D-Ribose 5-phosphate <=> AMP + 5-Phospho-alpha-D-ribose 1-diphosphate (R01049, EC 2.7.6.1). Catalysed by ribose-phosphate pyrophosphokinase: IM538_00320.
  2-Oxoglutarate <=> L-Glutamate. L-Glutamate + NADP+ + H2O <=> 2-Oxoglutarate + Ammonia + NADPH + H+ (R00248, EC 1.4.1.3). Catalysed by glutamate dehydrogenase (NAD(P)+): IM538_01875.
  (Z)-But-2-ene-1,2,3-tricarboxylate <=> (2S,3R)-3-Hydroxybutane-1,2,3-tricarboxylate. (2S,3R)-3-Hydroxybutane-1,2,3-tricarboxylate <=> (Z)-But-2-ene-1,2,3-tricarboxylate + H2O (R04425, EC 4.2.1.99). Catalysed by aconitate hydratase A / 2-methylisocitrate dehydratase: acnA.
  Pyruvate => Acetyl-CoA. Pyruvate + CoA + NAD+ <=> Acetyl-CoA + CO2 + NADH + H+ (R00209, EC 1.2.1.104). Catalysed by pyruvate dehydrogenase E1 component subunit alpha: pdhA (IM538_09990), pdhA (IM538_12505); pyruvate dehydrogenase E1 component subunit beta: IM538_09995; dihydrolipoyl dehydrogenase: lpdA; pyruvate dehydrogenase E2 component (dihydrolipoyllysine-residue acetyltransferase): IM538_10000, IM538_12495.
  Butanoyl-CoA => Crotonoyl-CoA. Butanoyl-CoA + FAD <=> FADH2 + Crotonoyl-CoA (R01175, EC 1.3.8.1). Catalysed by butyryl-CoA dehydrogenase: IM538_22760.
  (S)-3-Hydroxybutanoyl-CoA <=> Acetoacetyl-CoA. (S)-3-Hydroxybutanoyl-CoA + NADP+ <=> Acetoacetyl-CoA + NADPH + H+ (R01976, EC 1.1.1.157). Catalysed by 3-hydroxybutyryl-CoA dehydrogenase: IM538_04450, IM538_12550, IM538_22770, IM538_22935.
  2-Oxoglutarate => Succinyl-CoA. 2-Oxoglutarate + CoA + NAD+ <=> Succinyl-CoA + CO2 + NADH + H+ (R08549, EC 1.2.1.105). Catalysed by 2-oxoglutarate dehydrogenase E1 component: IM538_07040; dihydrolipoyl dehydrogenase: lpdA; 2-oxoglutarate dehydrogenase E2 component (dihydrolipoamide succinyltransferase): odhB.
  alpha-D-Glucose 6-phosphate <=> beta-D-Fructose 6-phosphate (R02740, EC 5.3.1.9). Catalysed by glucose-6-phosphate isomerase: IM538_19910.
  L-Serine => Ammonia + Pyruvate. L-Serine <=> Pyruvate + Ammonia (R00220, EC 4.3.1.17). Catalysed by L-serine dehydratase: sdaAB (IM538_10640), sdaAA (IM538_10645).
  D-Gluconic acid => 6-Phospho-D-gluconate. ATP + D-Gluconic acid <=> ADP + 6-Phospho-D-gluconate (R01737, EC 2.7.1.12). Catalysed by gluconokinase: IM538_03575.
  Formaldehyde => Formate. S-(Hydroxymethyl)glutathione + NAD+ <=> S-Formylglutathione + NADH + H+ (R06983, EC 1.1.1.284). Catalysed by S-(hydroxymethyl)glutathione dehydrogenase / alcohol dehydrogenase: IM538_04670, IM538_20575.

Modules complete in this genome
  Cysteine biosynthesis, serine => cysteine (M00021)
  Citrate cycle, first carbon oxidation, oxaloacetate => 2-oxoglutarate (M00010)
  Citrate cycle, second carbon oxidation, 2-oxoglutarate => oxaloacetate (M00011)
  Glyoxylate cycle (M00012)
  Glycolysis, core module involving three-carbon compounds (M00002)
  PRPP biosynthesis, ribose-5P => PRPP (M00005)
  Glycolysis (Embden-Meyerhof pathway), glucose => pyruvate (M00001)
  Pentose phosphate pathway, non-oxidative phase, fructose-6P => ribose-5P (M00007)
  Glycine cleavage system (M00621)
  Phosphate acetyltransferase-acetate kinase pathway, acetyl-CoA => acetate (M00579)
  Pyruvate oxidation, pyruvate => acetyl-CoA (M00307)
